Cardiolipin Biosynthesis CL(8:0/14:0/i-18:0/a-21:0) (SMP0230461)

Organism: Homo sapiens
Category: Metabolite Pathway / Metabolic

Summary
Cardiolipin (CL) is an important component of the inner mitochondrial membrane where it constitutes about 20% of the total lipid composition. It is essential for the optimal function of numerous enzymes that are involved in mitochondrial energy metabolism (Wikipedia). Cardiolipin biosynthesis occurs mainly in the mitochondria, but there also exists an alternative synthesis route for CDP-diacylglycerol that takes place in the endoplasmic reticulum. This second route may supplement this pathway. All membrane-localized enzymes are coloured dark green in the image. First, dihydroxyacetone phosphate (or glycerone phosphate) from glycolysis is used by the cytosolic enzyme glycerol-3-phosphate dehydrogenase [NAD(+)] to synthesize sn-glycerol 3-phosphate. Second, the mitochondrial outer membrane enzyme glycerol-3-phosphate acyltransferase esterifies an acyl-group to the sn-1 position of sn-glycerol 3-phosphate to form 1-acyl-sn-glycerol 3-phosphate (lysophosphatidic acid or LPA). Third, the enzyme 1-acyl-sn-glycerol-3-phosphate acyltransferase converts LPA into phosphatidic acid (PA or 1,2-diacyl-sn-glycerol 3-phosphate) by esterifying an acyl-group to the sn-2 position of the glycerol backbone. PA is then transferred to the inner mitochondrial membrane to continue cardiolipin synthesis. Fourth, magnesium-dependent phosphatidate cytidylyltransferase catalyzes the conversion of PA into CDP-diacylglycerol. Fifth, CDP-diacylglycerol--glycerol-3-phosphate 3-phosphatidyltransferase synthesizes phosphatidylglycerophosphate (PGP). Sixth, phosphatidylglycerophosphatase and protein-tyrosine phosphatase dephosphorylates PGP to form phosphatidylglycerol (PG). Last, cardiolipin synthase catalyzes the synthesis of cardiolipin by transferring a phosphatidyl group from a second CDP-diacylglycerol to PG. It requires a divalent metal cation cofactor.

Reactions among these elements
1. Dihydroxyacetone phosphate + NADH => Glycerol 3-phosphate + NAD; catalyst: Glycerol-3-phosphate dehydrogenase [NAD(+)], cytoplasmic (GPD1)
2. Octanoyl-CoA + Glycerol 3-phosphate => Coenzyme A + LysoPA(8:0/0:0); catalyst: Glycerol-3-phosphate acyltransferase (GPAM)
3. LysoPA(8:0/0:0) + Tetradecanoyl-CoA  => Coenzyme A + PA(8:0/14:0); catalyst: 1-Acyl-sn-glycerol-3-phosphate acyltransferase epsilon

Proteins
Glycerol-3-phosphate dehydrogenase [NAD(+)], cytoplasmic (GPD1, P21695); 1-Acyl-sn-glycerol-3-phosphate acyltransferase epsilon (AGPAT5, Q9NUQ2); Phosphatidate cytidylyltransferase 2 (CDS2, O95674); CDP-diacylglycerol--glycerol-3-phosphate 3-phosphatidyltransferase, mitochondrial (PGS1, Q32NB8); Phosphatidylglycerophosphatase and protein-tyrosine phosphatase 1 (PTPMT1, Q8WUK0); Cardiolipin synthase (CRLS1, Q9UJA2); Glycerol-3-phosphate acyltransferase

Genes in the diagram
GPAM

Metabolites
CDP-DG(i-18:0/a-21:0); Coenzyme A; Cytidine monophosphate; Cytidine triphosphate; Dihydroxyacetone phosphate; Glycerol 3-phosphate; Hydrogen Ion; LysoPA(8:0/0:0); NAD; NADH; Octanoyl-CoA; PA(8:0/14:0); PG(16:0/16:0); Phosphate; Pyrophosphate; Tetradecanoyl-CoA ; Water

References
PMID 16678169, PMID 21173190, PMID 22409430, PMID 18238778, PMID 24549054, PMID 7772607, PMID 14702039, PMID 17974005